One subsystem of blankName (saracardoso/Metabolic_Models), a genome-scale metabolic model of Homo sapiens: 242 reactions (part 1 of 2).

1. Metabolism (Formation/Degradation) of AlaArgCys
   2 H2O + Alanyl-Arginyl-Cysteine -> alanine + arginine + cysteine  (cytosol) Closed in the default model.

2. Metabolism (Formation/Degradation) of ArgAlaAla
   arginine + D-alanyl-D-alanine -> H2O + Arginyl-Alanyl-Alanine  (cytosol)
   MetaNetX MNXR154704 Closed in the default model.

3. Metabolism (Formation/Degradation) of ArgGlyGly
   arginine + Glycyl-Glycine -> H2O + Arginyl-Glycyl-Glycine  (cytosol) Closed in the default model.

4. Metabolism (Formation/Degradation) of AlaArgGly
   2 H2O + Alanyl-Arginyl-Glycine -> alanine + arginine + glycine  (cytosol) Closed in the default model.

5. Metabolism (Formation/Degradation) of AlaAsnLeu
   2 H2O + Alanyl-Asparaginyl-Leucine -> alanine + asparagine + leucine  (cytosol) Closed in the default model.

6. Metabolism (Formation/Degradation) of AlaGlyLys
   2 H2O + Alanyl-Glycyl-Lysine -> alanine + glycine + lysine  (cytosol) Closed in the default model.

7. Metabolism (Formation/Degradation) of AlaHisAla
   2 H2O + Alanyl-Histidyl-Alanine -> 2 alanine + histidine  (cytosol) Closed in the default model.

8. Metabolism (Formation/Degradation) of AlaLysThr
   2 H2O + Alanyl-Lysine-Threonine -> alanine + lysine + threonine  (cytosol) Closed in the default model.

9. Metabolism (Formation/Degradation) of ArgAlaPhe
   2 H2O + Arginyl-Alanine-Phenylalanine -> alanine + arginine + phenylalanine  (cytosol) Closed in the default model.

10. Metabolism (Formation/Degradation) of ArgAlaThr
   2 H2O + Arginyl-Alanyl-Threonine -> alanine + arginine + threonine  (cytosol) Closed in the default model.

11. Metabolism (Formation/Degradation) of ArgArg
   H2O + Arginyl-Arginine -> 2 arginine  (cytosol) Closed in the default model.

12. Metabolism (Formation/Degradation) of ArgArgLys
   2 H2O + Arginyl-Arginyl-Lysine -> 2 arginine + lysine  (cytosol) Closed in the default model.

13. Metabolism (Formation/Degradation) of ArgArgMet
   2 H2O + Arginyl-Arginyl-Metheonine -> 2 arginine + methionine  (cytosol) Closed in the default model.

14. Metabolism (Formation/Degradation) of ArgCysGly
   2 H2O + Arginyl-Cystinyl-Glycine -> arginine + cysteine + glycine  (cytosol) Closed in the default model.

15. Metabolism (Formation/Degradation) of ArgCysSer
   2 H2O + Arginyl-Cystinyl-Serine -> arginine + cysteine + serine  (cytosol) Closed in the default model.

16. Metabolism (Formation/Degradation) of ArgGluGlu
   2 H2O + Arginyl-Glutamyl-Glutamate -> arginine + 2 glutamate  (cytosol) Closed in the default model.

17. Metabolism (Formation/Degradation) of ArgGluPro
   2 H2O + Arginyl-Glutamyl-Proline -> arginine + glutamate + proline  (cytosol) Closed in the default model.

18. Metabolism (Formation/Degradation) of ArgHisThr
   2 H2O + Arginyl-Histidyl-Threonine -> arginine + histidine + threonine  (cytosol) Closed in the default model.

19. Metabolism (Formation/Degradation) of ArgLeuPhe
   2 H2O + Arginyl-Leucyl-Phenylalanine -> arginine + leucine + phenylalanine  (cytosol) Closed in the default model.

20. Metabolism (Formation/Degradation) of ArgLysAsp
   2 H2O + Arginyl-Lysyl-Aspartate -> arginine + aspartate + lysine  (cytosol) Closed in the default model.

21. Metabolism (Formation/Degradation) of ArgPheArg
   2 H2O + Arginyl-Phenylalanine-Arginine -> 2 arginine + phenylalanine  (cytosol) Closed in the default model.

22. Metabolism (Formation/Degradation) of ArgProMet
   2 H2O + Arginyl-Prolyl-Methionine -> arginine + methionine + proline  (cytosol) Closed in the default model.

23. Metabolism (Formation/Degradation) of ArgProThr
   2 H2O + Arginyl-Prolyl-Threonine -> arginine + proline + threonine  (cytosol) Closed in the default model.

24. Metabolism (Formation/Degradation) of ArgSerSer
   2 H2O + Arginyl-Seryl-Serine -> arginine + 2 serine  (cytosol) Closed in the default model.

25. Metabolism (Formation/Degradation) of ArgtyrVal
   2 H2O + Argtyrval -> arginine + tyrosine + valine  (cytosol) Closed in the default model.

26. Metabolism (Formation/Degradation) of ArgValCys
   2 H2O + Arginyl-Valyl-Cysteine -> arginine + cysteine + valine  (cytosol) Closed in the default model.

27. Metabolism (Formation/Degradation) of ArgValTrp
   2 H2O + Arginyl-Valyl-Tryptophan -> arginine + tryptophan + valine  (cytosol) Closed in the default model.

28. Metabolism (Formation/Degradation) of TrpGlyLeu
   tryptophan + Glycylleucine -> H2O + Tryptophanyl-Glycyl-Leucine  (cytosol) Closed in the default model.

29. Metabolism (Formation/Degradation) of TrpGlyPhe
   tryptophan + Glycyl-Phenylalanine -> H2O + Tryptophanyl-Glycyl-Phenylalanine  (cytosol) Closed in the default model.

30. Metabolism (Formation/Degradation) of TrpProGly
   tryptophan + L-Prolinylglycine -> H+ + H2O + Tryptophanyl-Prolyl-Glycine  (cytosol) Closed in the default model.

31. Metabolism (Formation/Degradation) of AsnAsnArg
   2 H2O + Asparaginyl-Asparaginyl-Arginine -> arginine + 2 asparagine  (cytosol) Closed in the default model.

32. Metabolism (Formation/Degradation) of AsnCysCys
   2 H2O + Asparaginyl-Cysteinyl-Cysteine -> asparagine + 2 cysteine  (cytosol) Closed in the default model.

33. Metabolism (Formation/Degradation) of AsnMetPro
   2 H2O + Asparaginyl-Methionyl-Proline -> asparagine + methionine + proline  (cytosol) Closed in the default model.

34. Metabolism (Formation/Degradation) of AsnPheAsp
   2 H2O + Asparaginyl-Phenylalanyl-Aspartate -> asparagine + aspartate + phenylalanine  (cytosol) Closed in the default model.

35. Metabolism (Formation/Degradation) of AsnPheCys
   2 H2O + Asparaginyl-Phenylalanyl-Cysteine -> asparagine + cysteine + phenylalanine  (cytosol) Closed in the default model.

36. Metabolism (Formation/Degradation) of AsntyrGly
   2 H2O + Asparaginyl-Tyrosyl-Glycine -> asparagine + glycine + tyrosine  (cytosol) Closed in the default model.

37. Metabolism (Formation/Degradation) of AsntyrPhe
   2 H2O + Asparaginyl-Tyrosyl-Phenylalanine -> asparagine + phenylalanine + tyrosine  (cytosol) Closed in the default model.

38. Metabolism (Formation/Degradation) of AsntyrThr
   2 H2O + Asparaginyl-Tyrosyl-Threonine -> asparagine + threonine + tyrosine  (cytosol) Closed in the default model.

39. Metabolism (Formation/Degradation) of AspAlaArg
   2 H2O + Asparaginyl-Alanyl-Arginine -> alanine + arginine + aspartate  (cytosol) Closed in the default model.

40. Metabolism (Formation/Degradation) of AspAsnGlu
   2 H2O + Aspartyl-Asparaginyl-Glutamate -> asparagine + aspartate + glutamate  (cytosol) Closed in the default model.

41. Metabolism (Formation/Degradation) of AspGlu
   H2O + Aspartyl-Glutamate -> aspartate + glutamate  (cytosol) Closed in the default model.

42. Metabolism (Formation/Degradation) of AspGluPro
   2 H2O + Aspartyl-Glutamyl-Proline -> aspartate + glutamate + proline  (cytosol) Closed in the default model.

43. Metabolism (Formation/Degradation) of AspGluTrp
   2 H2O + Aspartyl-Glutamyl-Tryptophan -> aspartate + glutamate + tryptophan  (cytosol) Closed in the default model.

44. Metabolism (Formation/Degradation) of AspHisCys
   2 H2O + Aspartyl-Histidyl-Cysteine -> aspartate + cysteine + histidine  (cytosol) Closed in the default model.

45. Metabolism (Formation/Degradation) of AspHisPro
   2 H2O + Aspartyl-Histidyl-Proline -> aspartate + histidine + proline  (cytosol) Closed in the default model.

46. Metabolism (Formation/Degradation) of AspLysGlu
   2 H2O + Aspartyl-Lysyl-Glutamate -> aspartate + glutamate + lysine  (cytosol) Closed in the default model.

47. Metabolism (Formation/Degradation) of AspLysHis
   2 H2O + Aspartyl-Lysyl-Histidine -> aspartate + histidine + lysine  (cytosol) Closed in the default model.

48. Metabolism (Formation/Degradation) of AspMetAsp
   2 H2O + Aspartyl-Methionyl-Aspartate -> 2 aspartate + methionine  (cytosol) Closed in the default model.

49. Metabolism (Formation/Degradation) of AspProLys
   2 H2O + Aspartyl-Prolyl-Lysine -> aspartate + lysine + proline  (cytosol) Closed in the default model.

50. Metabolism (Formation/Degradation) of AspValAsn
   2 H2O + Aspartyl-Valyl-Asparagine -> asparagine + aspartate + valine  (cytosol) Closed in the default model.

51. Metabolism (Formation/Degradation) of CysAsnMet
   2 H2O + Cystyl-Asparaginyl-Methionine -> asparagine + cysteine + methionine  (cytosol) Closed in the default model.

52. Metabolism (Formation/Degradation) of CysAspPhe
   2 H2O + Cystyl-Aspartyl-Phenylalanine -> aspartate + cysteine + phenylalanine  (cytosol) Closed in the default model.

53. Metabolism (Formation/Degradation) of CysCys
   H2O + Cystyl-Cysteine -> 2 cysteine  (cytosol) Closed in the default model.

54. Metabolism (Formation/Degradation) of CysGlnMet
   2 H2O + Cystyl-Glutaminyl-Methionine -> cysteine + glutamine + methionine  (cytosol) Closed in the default model.

55. Metabolism (Formation/Degradation) of CysGluHis
   2 H2O + Cystyl-Glutamyl-Histidine -> cysteine + glutamate + histidine  (cytosol) Closed in the default model.

56. Metabolism (Formation/Degradation) of CysGluTrp
   2 H2O + Cystyl-Glutamyl-Tryptophan -> cysteine + glutamate + tryptophan  (cytosol) Closed in the default model.

57. Metabolism (Formation/Degradation) of CysLeuThr
   2 H2O + Cystyl-Leucyl-Threonine -> cysteine + leucine + threonine  (cytosol) Closed in the default model.

58. Metabolism (Formation/Degradation) of CysSerMet
   2 H2O + Cystyl-Seryl-Methionine -> cysteine + methionine + serine  (cytosol) Closed in the default model.

59. Metabolism (Formation/Degradation) of CystyrAsn
   2 H2O + Cystyl-Tyrosyl-Asparagine -> asparagine + cysteine + tyrosine  (cytosol) Closed in the default model.

60. Metabolism (Formation/Degradation) of GlnAsnGln
   2 H2O + Glutaminyl-Asparaginyl-Glutamine -> asparagine + 2 glutamine  (cytosol) Closed in the default model.

61. Metabolism (Formation/Degradation) of GlnHisHis
   2 H2O + Glutaminyl-Histidyl-Histidine -> glutamine + 2 histidine  (cytosol) Closed in the default model.

62. Metabolism (Formation/Degradation) of GlnHisLys
   2 H2O + Glutaminyl-Histidyl-Lysine -> glutamine + histidine + lysine  (cytosol) Closed in the default model.

63. Metabolism (Formation/Degradation) of GlnLysLys
   2 H2O + Glutaminyl-Lysyl-Lysine -> glutamine + 2 lysine  (cytosol) Closed in the default model.

64. Metabolism (Formation/Degradation) of GlnLysTrp
   2 H2O + Glutaminyl-Lysyl-Tryptophan -> glutamine + lysine + tryptophan  (cytosol) Closed in the default model.

65. Metabolism (Formation/Degradation) of GlnProGlu
   2 H2O + Glutaminyl-Prolyl-Glutamate -> glutamate + glutamine + proline  (cytosol) Closed in the default model.

66. Metabolism (Formation/Degradation) of GlnTrpGlu
   2 H2O + Glutaminyl-Tryptophanyl-Glutamate -> glutamate + glutamine + tryptophan  (cytosol) Closed in the default model.

67. Metabolism (Formation/Degradation) of GlntyrLeu
   2 H2O + Glutaminyl-Tyrosyl-Leucine -> glutamine + leucine + tyrosine  (cytosol) Closed in the default model.

68. Metabolism (Formation/Degradation) of GluArgLeu
   2 H2O + Glutaminyl-Arginyl-Leucine -> arginine + glutamate + leucine  (cytosol) Closed in the default model.

69. Metabolism (Formation/Degradation) of GluAsnLeu
   2 H2O + Glutaminyl-Asparaginyl-Leucine -> asparagine + glutamate + leucine  (cytosol) Closed in the default model.

70. Metabolism (Formation/Degradation) of GluGlu
   H2O + Glutamyl-Glutamate -> 2 glutamate  (cytosol) Closed in the default model.

71. Metabolism (Formation/Degradation) of GluIleLys
   2 H2O + Glutamyl-Isoleucyl-Lysine -> glutamate + isoleucine + lysine  (cytosol) Closed in the default model.

72. Metabolism (Formation/Degradation) of GluLeu
   H2O + Glutamyl-Leucine -> glutamate + leucine  (cytosol) Closed in the default model.

73. Metabolism (Formation/Degradation) of GluMet
   H2O + Glutamyl-Methionine -> glutamate + methionine  (cytosol) Closed in the default model.

74. Metabolism (Formation/Degradation) of GluMetHis
   2 H2O + Glutamyl-Methioninyl-Histidine -> glutamate + histidine + methionine  (cytosol) Closed in the default model.

75. Metabolism (Formation/Degradation) of GluThr
   H2O + Glutamyl-Threonine -> glutamate + threonine  (cytosol) Closed in the default model.

76. Metabolism (Formation/Degradation) of GluThrLys
   2 H2O + Glutamyl-Threonyl-Lysine -> glutamate + lysine + threonine  (cytosol) Closed in the default model.

77. Metabolism (Formation/Degradation) of GluTrpAla
   2 H2O + Glutamyl-Tryptophanyl-Alanine -> alanine + glutamate + tryptophan  (cytosol) Closed in the default model.

78. Metabolism (Formation/Degradation) of GlyHisAsn
   2 H2O + Glycyl-Histidyl-Asparagine -> asparagine + glycine + histidine  (cytosol) Closed in the default model.

79. Metabolism (Formation/Degradation) of GlyHisLys
   2 H2O + Glycyl-Histidyl-Lysine -> glycine + histidine + lysine  (cytosol) Closed in the default model.

80. Metabolism (Formation/Degradation) of GlyLysCys
   2 H2O + Glycyl-Lysyl-Cysteine -> cysteine + glycine + lysine  (cytosol) Closed in the default model.

81. Metabolism (Formation/Degradation) of GlyLysPhe
   2 H2O + Glycyl-Lysyl-Phenylalanine -> glycine + lysine + phenylalanine  (cytosol) Closed in the default model.

82. Metabolism (Formation/Degradation) of GlytyrLys
   2 H2O + Glycyl-Tyrosyl-Lysine -> glycine + lysine + tyrosine  (cytosol) Closed in the default model.

83. Metabolism (Formation/Degradation) of GlyValHis
   2 H2O + Glycyl-Valyl-Histidine -> glycine + histidine + valine  (cytosol) Closed in the default model.

84. Metabolism (Formation/Degradation) of HisArgCys
   2 H2O + Histidyl-Arginyl-Cysteine -> arginine + cysteine + histidine  (cytosol) Closed in the default model.

85. Metabolism (Formation/Degradation) of HisArgSer
   2 H2O + Histidyl-Arginyl-Serine -> arginine + histidine + serine  (cytosol) Closed in the default model.

86. Metabolism (Formation/Degradation) of HisAsp
   H2O + Histidyl-Aspartate -> aspartate + histidine  (cytosol) Closed in the default model.

87. Metabolism (Formation/Degradation) of HisCysCys
   2 H2O + Histidyl-Cystyl-Cysteine -> 2 cysteine + histidine  (cytosol) Closed in the default model.

88. Metabolism (Formation/Degradation) of HisGlnAla
   2 H2O + Histidyl-Glutaminyl-Alanine -> alanine + glutamine + histidine  (cytosol) Closed in the default model.

89. Metabolism (Formation/Degradation) of HisGlu
   H2O + Histidyl-Glutamate -> glutamate + histidine  (cytosol) Closed in the default model.

90. Metabolism (Formation/Degradation) of HisGluGln
   2 H2O + Histidyl-Glutamyl-Glutamine -> glutamate + glutamine + histidine  (cytosol) Closed in the default model.

91. Metabolism (Formation/Degradation) of HisGlyLys
   2 H2O + Histidyl-Lysyl-Lysine -> glycine + histidine + lysine  (cytosol) Closed in the default model.

92. Metabolism (Formation/Degradation) of HisHisLys
   2 H2O + Histidyl-Histidyl-Lysine -> 2 histidine + lysine  (cytosol) Closed in the default model.

93. Metabolism (Formation/Degradation) of HisLysAla
   2 H2O + Histidyl-Lysyl-Alanine -> alanine + histidine + lysine  (cytosol) Closed in the default model.

94. Metabolism (Formation/Degradation) of HisLysGlu
   2 H2O + Histidyl-Lysyl-Glutamate -> glutamate + histidine + lysine  (cytosol) Closed in the default model.

95. Metabolism (Formation/Degradation) of HisLysIle
   2 H2O + Histidyl-Lysyl-Isoleucine -> histidine + isoleucine + lysine  (cytosol) Closed in the default model.

96. Metabolism (Formation/Degradation) of HisLysThr
   2 H2O + Histidyl-Lysyl-Threonine -> histidine + lysine + threonine  (cytosol) Closed in the default model.

97. Metabolism (Formation/Degradation) of HisLysVal
   2 H2O + Histidyl-Lysyl-Valine -> histidine + lysine + valine  (cytosol) Closed in the default model.

98. Metabolism (Formation/Degradation) of HisMet
   H2O + Histidyl-Methionine -> histidine + methionine  (cytosol) Closed in the default model.

99. Metabolism (Formation/Degradation) of HisMetGln
   2 H2O + Histidyl-Methionyl-Glutamine -> glutamine + histidine + methionine  (cytosol) Closed in the default model.

100. Metabolism (Formation/Degradation) of HisPheArg
   2 H2O + Histidyl-Phenylalanyl-Arginine -> arginine + histidine + phenylalanine  (cytosol) Closed in the default model.

101. Metabolism (Formation/Degradation) of HisProLys
   2 H2O + Histidyl-Prolyl-Lysine -> histidine + lysine + proline  (cytosol) Closed in the default model.

102. Metabolism (Formation/Degradation) of HisTrpHis
   2 H2O + Histidyl-Tryptophanyl-Histidine -> 2 histidine + tryptophan  (cytosol) Closed in the default model.

103. Metabolism (Formation/Degradation) of IleArgIle
   2 H2O + Isoleucyl-Arginyl-Isoleucine -> arginine + 2 isoleucine  (cytosol) Closed in the default model.

104. Metabolism (Formation/Degradation) of IleAsnHis
   2 H2O + Isoleucyl-Asparaginyl-Histidine -> asparagine + histidine + isoleucine  (cytosol) Closed in the default model.

105. Metabolism (Formation/Degradation) of IleAsp
   H2O + Isolecyl-Aspartate -> aspartate + isoleucine  (cytosol) Closed in the default model.

106. Metabolism (Formation/Degradation) of IleGlnGlu
   2 H2O + Isolecyl-Glutaminyl-Glutamate -> glutamate + glutamine + isoleucine  (cytosol) Closed in the default model.

107. Metabolism (Formation/Degradation) of IleGlyArg
   2 H2O + Isolecyl-Glycyl-Arginine -> arginine + glycine + isoleucine  (cytosol) Closed in the default model.

108. Metabolism (Formation/Degradation) of IleProLys
   2 H2O + Isolecyl-Prolyl-Lysine -> isoleucine + lysine + proline  (cytosol) Closed in the default model.

109. Metabolism (Formation/Degradation) of IleSerArg
   2 H2O + Isolecyl-Seryl-Arginine -> arginine + isoleucine + serine  (cytosol) Closed in the default model.

110. Metabolism (Formation/Degradation) of IleTrptyr
   2 H2O + Isolecyl-Tryptophanyl-Tyrosine -> isoleucine + tryptophan + tyrosine  (cytosol) Closed in the default model.

111. Metabolism (Formation/Degradation) of LeuAlaArg
   2 H2O + Leucyl-Alanyl-Arginine -> alanine + arginine + leucine  (cytosol) Closed in the default model.

112. Metabolism (Formation/Degradation) of LeuAsnAsp
   2 H2O + Leucyl-Asparaginyl-Aspartate -> asparagine + aspartate + leucine  (cytosol) Closed in the default model.

113. Metabolism (Formation/Degradation) of LeuAspLys
   2 H2O + Leucyl-Aspartyl-Lysine -> aspartate + leucine + lysine  (cytosol) Closed in the default model.

114. Metabolism (Formation/Degradation) of LeuLeuTrp
   2 H2O + Leucyl-Leucyl-Tryptophan -> 2 leucine + tryptophan  (cytosol) Closed in the default model.

115. Metabolism (Formation/Degradation) of LeuPro
   H2O + Leucyl-Proline -> leucine + proline  (cytosol) Closed in the default model.

116. Metabolism (Formation/Degradation) of LeuProArg
   2 H2O + Leucyl-Prolyl-Arginine -> arginine + leucine + proline  (cytosol) Closed in the default model.

117. Metabolism (Formation/Degradation) of LeuSerTrp
   2 H2O + Leucyl-Seryl-Tryptophan -> leucine + serine + tryptophan  (cytosol) Closed in the default model.

118. Metabolism (Formation/Degradation) of LeuTrp
   H2O + Leucyl-Tryptophan -> leucine + tryptophan  (cytosol) Closed in the default model.

119. Metabolism (Formation/Degradation) of LeuTrpArg
   2 H2O + Leucyl-Tryptophanyl-Arginine -> arginine + leucine + tryptophan  (cytosol) Closed in the default model.

120. Metabolism (Formation/Degradation) of Leutyrtyr
   2 H2O + Leucyl-Tyrosyl-Tyrosine -> leucine + 2 tyrosine  (cytosol) Closed in the default model.

121. Metabolism (Formation/Degradation) of LeuVal
   H2O + Leucyl-Valine -> leucine + valine  (cytosol) Closed in the default model.

122. Metabolism (Formation/Degradation) of LysArgLeu
   H+ + 2 H2O + Lysyl-Arginyl-Leucine -> arginine + leucine + lysine  (cytosol) Closed in the default model.

123. Metabolism (Formation/Degradation) of LysCysHis
   2 H2O + Lysyl-Cysteinyl-Histidine -> cysteine + histidine + lysine  (cytosol) Closed in the default model.

Subsystem: Peptide metabolism